Lactobacillus sp. HMSC073D04 (Tjmoutinho/Lactobacillus): Butanoate metabolism
Organism: Lactobacillus sp. HMSC073D04
3 reactions and 3 genes.
The model file names no subsystems; reactions are grouped by the subsystem or pathway that their identifiers have in BiGG, VMH, KEGG or MetaCyc, so a group may be only a fragment of its pathway.

1. (R)-Acetoin racemase (rxn02115_c), EC 5.1.2.4
   ACTN <-> (S)-Acetoin  (cytosol)
   Genes: 1739528_._3_._peg_._1867

2. rxn02527 (rxn02527_c), EC 1.1.1.-
   NADH + H+ + Butanal <-> NAD + n-Butanol  (cytosol)
   Genes: 1739528_._3_._peg_._2152

3. Acetoacetate:CoA ligase (AMP-forming) (rxn00988_c), EC 6.2.1.16
   ATP + CoA + Acetoacetate -> PPi + AMP + H+ + Acetoacetyl-CoA  (cytosol)
   Genes: 1739528_._3_._peg_._1356